A KEGG organism pathway
Organism: Listeria monocytogenes SLCC2540 (serotype 3b) (Prokaryotes > Bacteria > Bacilli > Listeria)
Projected from a reference pathway through KEGG orthologs, so not all of it need apply to this organism.

Reactions:
- Benzoyl phosphate => Benzoate. Benzoyl phosphate + H2O <=> Benzoate + Orthophosphate (R01421, EC 3.6.1.7). Catalysed by acylphosphatase: LMOSLCC2540_1432.
- Benzamide => Benzoate. Benzamide + H2O <=> Benzoate + Ammonia (R05590, EC 3.5.1.4). Catalysed by amidase: LMOSLCC2540_0846, LMOSLCC2540_2644.

Name of this pathway: Aminobenzoate degradation - Listeria monocytogenes SLCC2540 (serotype 3b)
KEGG pathway lmot00627
Class: Metabolism > Xenobiotics biodegradation and metabolism
